One subsystem of AGORA2 Campylobacter coli 80352, a genome-scale metabolic model of Campylobacter coli 80352, version 2.01: 24 reactions and 28 genes.

1. R07384
   CMP + 2 H+ + Plasmenylethanolamine <-> 1-Alkenyl-2-acylglycerol + CDP-ethanolamine(1-)  (cytosol)
   Genes: CCO14_RS04915 or mraY [WP_002778429.1]
   MetaNetX MNXR17268

2. Ethanolamine ammonia-lyase, EC 4.3.1.7
   Ethanolamine -> Acetaldehyde + Ammonium  (cytosol)
   Genes: purB [WP_002779897.1] or CCO14_RS00930 or CCO14_RS06095 or WP_002779069.1 or purB [WP_002779145.1]
   Rhea 15316; KEGG R00749; MetaNetX MNXR97968

3. glucosamine-1-phosphate N-acetyltransferase, EC 2.3.1.157
   Acetyl-CoA + D-Glucosamine 1-phosphate -> N-Acetyl-D-glucosamine 1-phosphate + CoA + H+  (cytosol)
   Genes: CCO14_RS08655 and CCO14_RS08655
   MetaNetX MNXR2417

4. glutamine synthetase (uaaAgld), EC 6.3.1.2
   ATP + Ammonium + Undecaprenyl-diphospho-N-acetylmuramoyl-(N-acetylglucosamine)-L-alanyl-D-glutamyl-L-lysyl-D-alanyl-D-alanine -> ADP + H+ + phosphate + Undecaprenyl-diphospho-N-acetylmuramoyl-(N-acetylglucosamine)-L-alanyl-D-glutaminyl-L-lysyl-D-alanyl-D-alanine  (cytosol)
   Genes: CCO14_RS02195
   MetaNetX MNXR83019

5. Hexadecanoyl(palmitoyl)-glycerol-3-phosphate O-acyltransferase
   Glycerol 3-phosphate + fa6coa,Iso-C16:0 CoA Isohexadecanoyl-CoA <-> 1-hexadecanoyl-sn-glycerol 3-phosphate + CoA  (cytosol)
   Genes: plsY [WP_002778250.1] or (CCO14_RS01735 and CCO14_RS06395)
   MetaNetX MNXR80496

6. phosphoglucosamine mutase, EC 5.4.2.10
   D-Glucosamine 1-phosphate <-> D-Glucosamine 6-phosphate  (cytosol)
   Genes: CCO14_RS01725 or glmM [WP_002780681.1] or CCO14_RS06040
   MetaNetX MNXR4183

7. Stearoyl-glycerol-3-phosphate O-acyltransferase
   Glycerol 3-phosphate + Stearoyl-CoA (n-C18:0CoA) -> 1-octadecanoyl-sn-glycerol 3-phosphate + CoA  (cytosol)
   Genes: plsY [WP_002778250.1] or (CCO14_RS01735 and CCO14_RS06395)
   MetaNetX MNXR92341

8. Tetradecanoyl-CoA(myristoyl)-glycerol-3-phosphate O-acyltransferase
   Glycerol 3-phosphate + Tetradecanoyl-CoA (n-C14:0CoA) <-> 1-tetradecanoyl-sn-glycerol 3-phosphate + CoA  (cytosol)
   Genes: plsY [WP_002778250.1] or (CCO14_RS01735 and CCO14_RS06395)
   MetaNetX MNXR28660

9. DTDP-4-Dehydrorhamnose 3, 5-Epimerase, EC 5.1.3.13
   dTDP-4-dehydro-6-deoxy-alpha-D-glucose(2-) -> dTDP-4-dehydro-6-deoxy-L-mannose(2-)  (cytosol)
   MetaNetX MNXR74752

10. UDP-N-acetylenolpyruvoylglucosamine reductase, EC 1.1.1.158
   H+ + NADPH + UDP-N-acetyl-3-O-(1-carboxyvinyl)-D-glucosamine -> NADP+ + UDP-N-acetylmuramate  (cytosol)
   Genes: FOC43_RS07065 [WP_002779417.1] or CCO14_RS01310
   MetaNetX MNXR55988

11. UDP-N-acetylmuramoyl-L-alanine synthetase, EC 6.3.2.8
   L-alanine + ATP + UDP-N-acetylmuramate -> ADP + H+ + phosphate + UDP-N-acetylmuramoyl-L-alanine  (cytosol)
   Genes: CCO14_RS05765
   MetaNetX MNXR55986

12. UDP-N-acetylmuramoyl-L-alanyl-D-glutamate synthetase, EC 6.3.2.9
   ATP + D-Glutamate + UDP-N-acetylmuramoyl-L-alanine -> ADP + H+ + phosphate + UDP-N-acetylmuramoyl-L-alanyl-D-glutamate  (cytosol)
   Genes: CCO14_RS04910 or WP_002784561.1
   MetaNetX MNXR5205

13. UDP-N-acetylmuramoyl-L-alanyl-D-glutamate:L-lysine ligase
   ATP + L-lysine + UDP-N-acetylmuramoyl-L-alanyl-D-glutamate <-> ADP + H+ + phosphate + UDP-N-acetylmuramoyl-L-alanyl-alpha-D-glutamyl-L-lysine  (cytosol)
   Genes: CCO14_RS06240 or FOC43_RS01605 [WP_002777380.1]

14. UDP-N-acetylmuramoyl-L-alanyl-D-glutamyl-meso-2,6-diaminopimelate synthetase, EC 6.3.2.13
   meso-2,6-Diaminoheptanedioate + ATP + UDP-N-acetylmuramoyl-L-alanyl-D-glutamate -> ADP + H+ + phosphate + UDP-N-acetylmuramoyl-L-alanyl-D-gamma-glutamyl-meso-2,6-diaminopimelate  (cytosol)
   Genes: CCO14_RS03305 or WP_002783046.1
   MetaNetX MNXR5186

15. UDP-N-acetylmuramoyl-L-alanyl-D-glutamyl-meso-2,6-diaminopimeloyl-D-alanyl-D-alanine synthetase, EC 6.3.2.15
   D-Alanyl-D-alanine + ATP + UDP-N-acetylmuramoyl-L-alanyl-D-gamma-glutamyl-meso-2,6-diaminopimelate -> ADP + H+ + phosphate + UDP-N-acetylmuramoyl-L-alanyl-D-glutamyl-meso-2,6-diaminopimeloyl-D-alanyl-D-alanine  (cytosol)
   MetaNetX MNXR5251

16. phospho-N-acetylmuramoyl-pentapeptide-transferase (meso-2,6-diaminopimelate), EC 2.7.8.13
   Undecaprenyl phosphate + UDP-N-acetylmuramoyl-L-alanyl-D-glutamyl-meso-2,6-diaminopimeloyl-D-alanyl-D-alanine -> Undecaprenyl-diphospho-N-acetylmuramoyl-L-alanyl-D-glutamyl-meso-2,6-diaminopimeloyl-D-alanyl-D-alanine + UMP  (cytosol)
   Genes: mraY [WP_002778429.1] or CCO14_RS04915
   MetaNetX MNXR4101

17. UDP-N-acetylglucosamine-N-acetylmuramyl-(pentapeptide)pyrophosphoryl-undecaprenol N-acetylglucosamine transferase, EC 2.4.1.227
   UDP-N-acetyl-alpha-D-glucosamine(2-) + Undecaprenyl-diphospho-N-acetylmuramoyl-L-alanyl-D-glutamyl-meso-2,6-diaminopimeloyl-D-alanyl-D-alanine -> H+ + Undecaprenyl-diphospho-N-acetylmuramoyl-(N-acetylglucosamine)-L-ala-D-glu-meso-2,6-diaminopimeloyl-D-ala-D-ala + UDP  (cytosol)
   Genes: CCO14_RS05850 or WP_002791515.1
   MetaNetX MNXR55985

18. glutamine synthetase (uaagmda), EC 6.3.1.2
   ATP + Ammonium + Undecaprenyl-diphospho-N-acetylmuramoyl-(N-acetylglucosamine)-L-ala-D-glu-meso-2,6-diaminopimeloyl-D-ala-D-ala -> ADP + H+ + phosphate + Undecaprenyl-diphospho-N-acetylmuramoyl-(N-acetylglucosamine)-L-alanyl-D-glutaminyl-meso-2,6-diaminopimeloyl-D-alanyl-D-alanine  (cytosol)
   Genes: CCO14_RS02195
   MetaNetX MNXR83021

19. Peptidoglycan subunit synthesis
   Peptidoglycan polymer (n-1 subunits) + H+ + Undecaprenyl-diphospho-N-acetylmuramoyl-(N-acetylglucosamine)-L-ala-D-glu-meso-2,6-diaminopimeloyl-D-ala-D-ala -> Peptidoglycan polymer (n subunits) + CO2 + Undecaprenyl diphosphate  (cytosol)
   Genes: CCO14_RS03715
   MetaNetX MNXR67415

20. undecaprenyl-diphosphatase, EC 3.6.1.27
   H2O + Undecaprenyl diphosphate -> H+ + phosphate + Undecaprenyl phosphate  (cytosol)
   Genes: CCO14_RS05320
   MetaNetX MNXR55989

21. phospho-N-acetylmuramoyl-pentapeptide-transferase (gamma-glutamate), EC 2.7.8.13
   UDP-N-acetylmuramoyl-L-alanyl-gamma-D-glutamyl-L-lysyl-D-alanyl-D-alanine + Undecaprenyl phosphate -> Undecaprenyl-diphospho-N-acetylmuramoyl-L-alanyl-gamma-D-glutamyl-L-lysyl-D-alanyl-D-alanine + UMP  (cytosol)
   Genes: mraY [WP_002778429.1] or CCO14_RS04915
   MetaNetX MNXR55822

22. UDP-N-acetylglucosamine-N-acetylmuramyl-(pentapeptide)pyrophosphoryl-undecaprenol N-acetylglucosamine transferase, EC 2.4.1.227
   Undecaprenyl-diphospho-N-acetylmuramoyl-L-alanyl-gamma-D-glutamyl-L-lysyl-D-alanyl-D-alanine + UDP-N-acetyl-alpha-D-glucosamine(2-) -> H+ + Undecaprenyl-diphospho-N-acetylmuramoyl-(N-acetylglucosamine)-L-alanyl-gamma-D-glutamyl-L-lysyl-D-alanyl-D-alanine + UDP  (cytosol)
   Genes: CCO14_RS05850 or WP_002791515.1
   MetaNetX MNXR55984

23. glutamine synthetase (uaaGgla), EC 6.3.1.2
   ATP + Ammonium + Undecaprenyl-diphospho-N-acetylmuramoyl-(N-acetylglucosamine)-L-alanyl-gamma-D-glutamyl-L-lysyl-D-alanyl-D-alanine -> ADP + H+ + phosphate + Undecaprenyl-diphospho-N-acetylmuramoyl-(N-acetylglucosamine)-L-alanyl-D-isoglutaminyl-L-lysyl-D-alanyl-D-alanine  (cytosol)
   Genes: CCO14_RS02195
   MetaNetX MNXR83020

24. Undecaprenyl diphosphate synthase, EC 2.5.1.31
   Farnesyl diphosphate + 8 Isopentenyl diphosphate -> 8 Diphosphate + Undecaprenyl diphosphate  (cytosol)
   Genes: CCO14_RS08670
   MetaNetX MNXR55990

Subsystem: Cell wall biosynthesis